A KEGG organism pathway
Organism: Dendrobium catenatum (Eukaryotes > Plants > Monocots > Orchid family) (part 2 of 2)
Derived from the reference map by orthology, which does not show that the pathway is active here.

## Reaction sequence 13
2) N6-(1,2-Dicarboxyethyl)-AMP => AMP. N6-(1,2-Dicarboxyethyl)-AMP <=> Fumarate + AMP (R01083, EC 4.3.2.2). Catalysed by adenylosuccinate lyase: 110096090.
3) AMP => ADP. ATP + AMP <=> 2 ADP (R00127, EC 2.7.4.3). Catalysed by adenylate kinase: 110098620, 110103085, 110103706, 110103996, 110109779, 110112157, 110112637; adenylate kinase: 110098832, 110106339.
4) ADP => ATP. ATP + NDP <=> ADP + Nucleoside triphosphate (R00331, EC 2.7.4.6). Catalysed by nucleoside-diphosphate kinase: 110094516, 110098618, 110103270, 114579479.

## Reaction sequence 14
1) Octanoyl-[acp] => [Lipoyl-carrier protein E2]-N6-octanoyl-L-lysine. Octanoyl-[acp] + Lipoyl-carrier protein E2 <=> [Lipoyl-carrier protein E2]-N6-octanoyl-L-lysine + Acyl-carrier protein (R12427, EC 2.3.1.181). Catalysed by lipoyl(octanoyl) transferase: 110095785.
2) [Lipoyl-carrier protein E2]-N6-octanoyl-L-lysine => Enzyme N6-(dihydrolipoyl)lysine. [Lipoyl-carrier protein E2]-N6-octanoyl-L-lysine + [Fe-S] cluster scaffold protein carrying a [4Fe-4S]2+ cluster + 2 S-Adenosyl-L-methionine + 2 Reduced [2Fe-2S] ferredoxin + 8 H+ <=> Enzyme N6-(dihydrolipoyl)lysine + [Fe-S] cluster scaffold protein + 2 Hydrogen sulfide + 4 Fe2+ + 2 L-Methionine + 2 5'-Deoxyadenosine + 2 Oxidized [2Fe-2S] ferredoxin (R12423, EC 2.8.1.8). Catalysed by lipoyl synthase: 110103394, 110112630.
3) From the substrate of step 1: Octanoyl-[acp] => [Glycine cleavage system H]-N6-octanoyl-L-lysine. Octanoyl-[acp] + Glycine cleavage system H <=> [Glycine cleavage system H]-N6-octanoyl-L-lysine + Acyl-carrier protein (R12428, EC 2.3.1.181). Catalysed by lipoyl(octanoyl) transferase: 110095785; lipoyl(octanoyl) transferase 2: 110111088.
4) [Glycine cleavage system H]-N6-octanoyl-L-lysine => Dihydrolipoylprotein. [Glycine cleavage system H]-N6-octanoyl-L-lysine + [Fe-S] cluster scaffold protein carrying a [4Fe-4S]2+ cluster + 2 S-Adenosyl-L-methionine + 2 Reduced [2Fe-2S] ferredoxin + 8 H+ <=> Dihydrolipoylprotein + [Fe-S] cluster scaffold protein + 2 Hydrogen sulfide + 4 Fe2+ + 2 L-Methionine + 2 5'-Deoxyadenosine + 2 Oxidized [2Fe-2S] ferredoxin (R12424, EC 2.8.1.8). Catalysed by lipoyl synthase: 110103394, 110112630.

## Reaction sequence 15
1) L-Glutamate => gamma-L-Glutamyl-L-cysteine. ATP + L-Glutamate + L-Cysteine <=> ADP + Orthophosphate + gamma-L-Glutamyl-L-cysteine (R00894, EC 6.3.2.2). Catalysed by glutamate---cysteine ligase: 110092179.
2) gamma-L-Glutamyl-L-cysteine => Glutathione. ATP + gamma-L-Glutamyl-L-cysteine + Glycine <=> ADP + Orthophosphate + Glutathione (R00497, EC 6.3.2.3). Catalysed by glutathione synthase: 110097765.

## Reaction sequence 16
1) Homogentisate + all-trans-Nonaprenyl diphosphate => 2-Methyl-6-solanyl-1,4-benzoquinol. Homogentisate + all-trans-Nonaprenyl diphosphate <=> 2-Methyl-6-solanyl-1,4-benzoquinol + Diphosphate + CO2 (R08782, EC 2.5.1.117). Catalysed by homogentisate solanesyltransferase: 110095454.
2) 2-Methyl-6-solanyl-1,4-benzoquinol => Plastoquinol-9. S-Adenosyl-L-methionine + 2-Methyl-6-solanyl-1,4-benzoquinol <=> S-Adenosyl-L-homocysteine + Plastoquinol-9 (R10709, EC 2.1.1.295). Catalysed by MPBQ/MSBQ methyltransferase: 110110033.

## Reaction sequence 17 (genes listed for only part of it)
1) Malonyl-[acyl-carrier protein] => Malonyl-[acp] methyl ester. Reaction R09543. No gene is listed for this step.
2) Malonyl-[acp] methyl ester => 3-Ketoglutaryl-[acp] methyl ester. Malonyl-[acp] methyl ester + Malonyl-[acyl-carrier protein] <=> 3-Ketoglutaryl-[acp] methyl ester + CO2 + Acyl-carrier protein (R10115, EC 2.3.1.179). Catalysed by 3-oxoacyl-[acyl-carrier-protein] synthase II: 110096319, 110103710, 110106238, 110111050, 110112352, 110116629.
3) 3-Ketoglutaryl-[acp] methyl ester => 3-Hydroxyglutaryl-[acp] methyl ester. 3-Ketoglutaryl-[acp] methyl ester + NADPH + H+ <=> 3-Hydroxyglutaryl-[acp] methyl ester + NADP+ (R10116, EC 1.1.1.100). Catalysed by 3-oxoacyl-[acyl-carrier protein] reductase: 110094345, 110096519, 110104493.
4) 3-Hydroxyglutaryl-[acp] methyl ester => Enoylglutaryl-[acp] methyl ester. 3-Hydroxyglutaryl-[acp] methyl ester <=> Enoylglutaryl-[acp] methyl ester + H2O (R10117, EC 4.2.1.59). Catalysed by 3-hydroxyacyl-[acyl-carrier-protein] dehydratase: 110116219.
5) Enoylglutaryl-[acp] methyl ester => Glutaryl-[acp] methyl ester. Enoylglutaryl-[acp] methyl ester + NADPH + H+ <=> Glutaryl-[acp] methyl ester + NADP+ (R10118, EC 1.3.1.10). Catalysed by enoyl-[acyl-carrier protein] reductase I: 110101270, 110111160.
6) Glutaryl-[acp] methyl ester => 3-Ketopimeloyl-[acp] methyl ester. Glutaryl-[acp] methyl ester + Malonyl-[acyl-carrier protein] <=> 3-Ketopimeloyl-[acp] methyl ester + CO2 + Acyl-carrier protein (R10119, EC 2.3.1.179). Catalysed by 3-oxoacyl-[acyl-carrier-protein] synthase II: 110096319, 110103710, 110106238, 110111050, 110112352, 110116629.
7) 3-Ketopimeloyl-[acp] methyl ester => 3-Hydroxypimeloyl-[acp] methyl ester. 3-Ketopimeloyl-[acp] methyl ester + NADPH + H+ <=> 3-Hydroxypimeloyl-[acp] methyl ester + NADP+ (R10120, EC 1.1.1.100). Catalysed by 3-oxoacyl-[acyl-carrier protein] reductase: 110094345, 110096519, 110104493.
8) 3-Hydroxypimeloyl-[acp] methyl ester => Enoylpimeloyl-[acp] methyl ester. 3-Hydroxypimeloyl-[acp] methyl ester <=> Enoylpimeloyl-[acp] methyl ester + H2O (R10121, EC 4.2.1.59). Catalysed by 3-hydroxyacyl-[acyl-carrier-protein] dehydratase: 110116219.
9) Enoylpimeloyl-[acp] methyl ester => Pimeloyl-[acyl-carrier protein] methyl ester. Enoylpimeloyl-[acp] methyl ester + NADPH + H+ <=> Pimeloyl-[acyl-carrier protein] methyl ester + NADP+ (R10122, EC 1.3.1.10). Catalysed by enoyl-[acyl-carrier protein] reductase I: 110101270, 110111160.
10) Pimeloyl-[acyl-carrier protein] methyl ester => Pimeloyl-[acyl-carrier protein]. Reaction R09725. No gene is listed for this step.

## Reaction sequence 18 (genes listed for only part of it)
1) L-Glutamyl-tRNA(Glu) => (S)-4-Amino-5-oxopentanoate. Reaction R04109 (110113193), as in step 2 of reaction sequence 1.
2) (S)-4-Amino-5-oxopentanoate => 5-Aminolevulinate. Reaction R02272 (110107633), as in step 3 of reaction sequence 1.
3) 5-Aminolevulinate => Porphobilinogen. Reaction R00036 (110109280), as in step 4 of reaction sequence 1.
4) Porphobilinogen => Hydroxymethylbilane. Reaction R00084 (110109867), as in step 5 of reaction sequence 1.
5) Hydroxymethylbilane => Uroporphyrinogen III. Reaction R03165 (110114105), as in step 6 of reaction sequence 1.
6) Uroporphyrinogen III => Coproporphyrinogen III. Reaction R03197 (110104034, 110106034, 114578968), as in step 7 of reaction sequence 1.
7) Coproporphyrinogen III => Coproporphyrin III. Coproporphyrinogen III + 3 Oxygen <=> Coproporphyrin III + 3 Hydrogen peroxide (R04178, EC 1.3.3.15). Catalysed by protoporphyrinogen/coproporphyrinogen III oxidase: 110094374, 110100858.
8) Coproporphyrin III => Fe-coproporphyrin III. Fe-coproporphyrin III + 2 H+ <=> Coproporphyrin III + Fe2+ (R11329, EC 4.99.1.9). Catalysed by protoporphyrin/coproporphyrin ferrochelatase: 110095907, 110109064.
9) Fe-coproporphyrin III => Heme. Reaction R11522. No gene is listed for this step.

## Reaction sequence 19 (genes listed for only part of it)
1) L-Glutamyl-tRNA(Glu) => (S)-4-Amino-5-oxopentanoate. Reaction R04109 (110113193), as in step 2 of reaction sequence 1.
2) (S)-4-Amino-5-oxopentanoate => 5-Aminolevulinate. Reaction R02272 (110107633), as in step 3 of reaction sequence 1.
3) 5-Aminolevulinate => Porphobilinogen. Reaction R00036 (110109280), as in step 4 of reaction sequence 1.
4) Porphobilinogen => Hydroxymethylbilane. Reaction R00084 (110109867), as in step 5 of reaction sequence 1.
5) Hydroxymethylbilane => Uroporphyrinogen III. Reaction R03165 (110114105), as in step 6 of reaction sequence 1.
6) Uroporphyrinogen III => Precorrin 2. 2 S-Adenosyl-L-methionine + Uroporphyrinogen III <=> 2 S-Adenosyl-L-homocysteine + Precorrin 2 (R03194, EC 2.1.1.107). Catalysed by uroporphyrin-III C-methyltransferase: 110098717.
7) Precorrin 2 => Sirohydrochlorin. Reaction R03947. No gene is listed for this step.
8) Sirohydrochlorin => Siroheme. Siroheme + 2 H+ <=> Fe2+ + Sirohydrochlorin (R02864, EC 4.99.1.4). Catalysed by sirohydrochlorin ferrochelatase: 110103837.

## Reaction sequence 20 (genes listed for only part of it)
1) 4-Hydroxybenzoate + all-trans-Polyprenyl diphosphate => 4-Hydroxy-3-polyprenylbenzoate. all-trans-Polyprenyl diphosphate + 4-Hydroxybenzoate <=> 4-Hydroxy-3-polyprenylbenzoate + Diphosphate (R05000, EC 2.5.1.39). Catalysed by 4-hydroxybenzoate polyprenyltransferase: 110108469.
2) 4-Hydroxy-3-polyprenylbenzoate => 3,4-Dihydroxy-5-polyprenylbenzoate. 4-Hydroxy-3-polyprenylbenzoate + 2 Reduced [2Fe-2S] ferredoxin + Oxygen + 2 H+ <=> 3,4-Dihydroxy-5-polyprenylbenzoate + 2 Oxidized [2Fe-2S] ferredoxin + H2O (R08770, EC 1.14.15.45). Catalysed by 4-hydroxy-3-polyprenylbenzoate 5-hydroxylase / 2-methoxy-6-polyprenylphenol 4-hydroxylase: 110105097.
3) 3,4-Dihydroxy-5-polyprenylbenzoate => 3-Methoxy-4-hydroxy-5-polyprenylbenzoate. 3,4-Dihydroxy-5-polyprenylbenzoate + S-Adenosyl-L-methionine <=> 3-Methoxy-4-hydroxy-5-polyprenylbenzoate + S-Adenosyl-L-homocysteine (R08771, EC 2.1.1.114). Catalysed by polyprenyldihydroxybenzoate methyltransferase / 3-demethylubiquinol 3-O-methyltransferase: 110099596.
4) 3-Methoxy-4-hydroxy-5-polyprenylbenzoate => 2-Polyprenyl-6-methoxyphenol. 3-Methoxy-4-hydroxy-5-polyprenylbenzoate <=> 2-Polyprenyl-6-methoxyphenol + CO2 (R08772, EC 4.1.1.130). Catalysed by 4-hydroxy-3-methoxy-5-polyprenylbenzoate decarboxylase: 110103840.
5) 2-Polyprenyl-6-methoxyphenol => 2-Methoxy-6-all-trans-polyprenyl-1,4-benzoquinol. 2-Polyprenyl-6-methoxyphenol + 2 Reduced [2Fe-2S] ferredoxin + Oxygen + 2 H+ <=> 2-Methoxy-6-all-trans-polyprenyl-1,4-benzoquinol + 2 Oxidized [2Fe-2S] ferredoxin + H2O (R13426, EC 1.14.15.46). Catalysed by 4-hydroxy-3-polyprenylbenzoate 5-hydroxylase / 2-methoxy-6-polyprenylphenol 4-hydroxylase: 110105097.
6) 2-Methoxy-6-all-trans-polyprenyl-1,4-benzoquinol => 5-Methoxy-2-methyl-3-(all-trans-polyprenyl)benzene-1,4-diol. S-Adenosyl-L-methionine + 2-Methoxy-6-all-trans-polyprenyl-1,4-benzoquinol <=> S-Adenosyl-L-homocysteine + 5-Methoxy-2-methyl-3-(all-trans-polyprenyl)benzene-1,4-diol (R09737, EC 2.1.1.201). Catalysed by 2-methoxy-6-polyprenyl-1,4-benzoquinol methylase: 110093348.
7) 5-Methoxy-2-methyl-3-(all-trans-polyprenyl)benzene-1,4-diol => 2-Polyprenyl-3-methyl-6-methoxy-1,4-benzoquinone. Reaction R13456. No gene is listed for this step.
8) 2-Polyprenyl-3-methyl-6-methoxy-1,4-benzoquinone => 2-Polyprenyl-3-methyl-5-hydroxy-6-methoxy-1,4-benzoquinone. Reaction R13408. No gene is listed for this step.
9) 2-Polyprenyl-3-methyl-5-hydroxy-6-methoxy-1,4-benzoquinone => Ubiquinone. 2-Polyprenyl-3-methyl-5-hydroxy-6-methoxy-1,4-benzoquinone + S-Adenosyl-L-methionine <=> Ubiquinone + S-Adenosyl-L-homocysteine (R08781, EC 2.1.1.64). Catalysed by polyprenyldihydroxybenzoate methyltransferase / 3-demethylubiquinol 3-O-methyltransferase: 110099596.

## Reaction sequence 21 (genes listed for only part of it)
1) D-Glucose 1-phosphate => UDP-glucose. UTP + D-Glucose 1-phosphate <=> Diphosphate + UDP-glucose (R00289, EC 2.7.7.9). Catalysed by UTP--glucose-1-phosphate uridylyltransferase: 110093903.
2) UDP-glucose => UDP-glucuronate. UDP-glucose + H2O + 2 NAD+ <=> UDP-glucuronate + 2 NADH + 2 H+ (R00286, EC 1.1.1.22). Catalysed by UDPglucose 6-dehydrogenase: 110097781, 110114093.
3) UDP-glucuronate => beta-D-Glucuronoside. Reaction R01383. No gene is listed for this step.
4) beta-D-Glucuronoside => D-Glucuronate. Reaction R01478. No gene is listed for this step.
5) D-Glucuronate => L-Gulonate. L-Gulonate + NADP+ <=> D-Glucuronate + NADPH + H+ (R01481, EC 1.1.1.2). Catalysed by alcohol dehydrogenase (NADP+): 110093981, 110114164, 110114165, 110114175, 110115211, 114579930.
6) L-Gulonate => L-Gulono-1,4-lactone. Reaction R02933. No gene is listed for this step.
7) L-Gulono-1,4-lactone => Ascorbate. L-Gulono-1,4-lactone + Oxygen <=> L-xylo-Hexulonolactone + Hydrogen peroxide (R03184, EC 1.1.3.8). Catalysed by L-gulonolactone oxidase: 110098544, 110113778. Then: Ascorbate <=> L-xylo-Hexulonolactone (R00647). Non-enzymatic. Alternatively: L-Gulono-1,4-lactone + Oxygen <=> Ascorbate + Hydrogen peroxide (R10053, EC 1.1.3.8). Catalysed by L-gulonolactone oxidase: 110098544, 110113778.

## Reaction sequence 22 (genes listed for only part of it)
1) L-Valine <=> 3-Methyl-2-oxobutanoic acid. L-Valine + 2-Oxoglutarate <=> 3-Methyl-2-oxobutanoic acid + L-Glutamate (R01214, EC 2.6.1.42). Catalysed by branched-chain amino acid aminotransferase: 110110320, 110114244, 110114260.
2) 3-Methyl-2-oxobutanoic acid => 2-Dehydropantoate. 5,10-Methylenetetrahydrofolate + 3-Methyl-2-oxobutanoic acid + H2O <=> Tetrahydrofolate + 2-Dehydropantoate (R01226, EC 2.1.2.11). Catalysed by 3-methyl-2-oxobutanoate hydroxymethyltransferase: 110093191.
3) 2-Dehydropantoate => (R)-Pantoate. Reaction R02472. No gene is listed for this step.
4) New starting compound: L-Aspartate => beta-Alanine. Reaction R00489. No gene is listed for this step.
5) (R)-Pantoate + beta-Alanine => Pantothenate. ATP + (R)-Pantoate + beta-Alanine <=> AMP + Diphosphate + Pantothenate (R02473, EC 6.3.2.1). Catalysed by pantoate--beta-alanine ligase: 110100502.

## Reaction sequence 23 (genes listed for only part of it)
1) Tetrahydrofolate => 5,10-Methylenetetrahydrofolate. 5,10-Methylenetetrahydrofolate + Glycine + H2O <=> Tetrahydrofolate + L-Serine (R00945, EC 2.1.2.1). Catalysed by glycine hydroxymethyltransferase: 110100608, 110105641, 110114476, 110114684, 110116639.
2) 5,10-Methylenetetrahydrofolate <=> 5,10-Methenyltetrahydrofolate. Reaction R01220. No gene is listed for this step.
3) 5,10-Methenyltetrahydrofolate <=> 10-Formyltetrahydrofolate. Reaction R01655. No gene is listed for this step.
4) 10-Formyltetrahydrofolate => Tetrahydrofolate. Tetrahydrofolate + Formate + ATP <=> ADP + Orthophosphate + 10-Formyltetrahydrofolate (R00943, EC 6.3.4.3). Catalysed by formate--tetrahydrofolate ligase: 110110509.

## Further reactions
- 2-Oxo-3-hydroxy-4-phosphobutanoate <=> O-Phospho-4-hydroxy-L-threonine. O-Phospho-4-hydroxy-L-threonine + 2-Oxoglutarate <=> 2-Oxo-3-hydroxy-4-phosphobutanoate + L-Glutamate (R05085, EC 2.6.1.52). Catalysed by phosphoserine aminotransferase: 110105483, 110116088.
- Pyridoxine phosphate => Pyridoxal phosphate. Pyridoxine phosphate + Oxygen <=> Hydrogen peroxide + Pyridoxal phosphate (R00278, EC 1.4.3.5). Catalysed by pyridoxamine 5'-phosphate oxidase: 110094699.
- L-Glutamine => Carbamoyl phosphate. 2 ATP + L-Glutamine + HCO3- + H2O <=> 2 ADP + Orthophosphate + L-Glutamate + Carbamoyl phosphate (R00575, EC 6.3.5.5). Catalysed by carbamoyl-phosphate synthase large subunit: 110098567; carbamoyl-phosphate synthase small subunit: 110097329.
- Carbamoyl phosphate => N-Carbamoyl-L-aspartate. Carbamoyl phosphate + L-Aspartate <=> Orthophosphate + N-Carbamoyl-L-aspartate (R01397, EC 2.1.3.2). Catalysed by aspartate carbamoyltransferase catalytic subunit: 110114015.
- N-Carbamoyl-L-aspartate => (S)-Dihydroorotate. (S)-Dihydroorotate + H2O <=> N-Carbamoyl-L-aspartate (R01993, EC 3.5.2.3). Catalysed by dihydroorotase: 110096501.
- (S)-Dihydroorotate => Orotate. (S)-Dihydroorotate + Quinone <=> Orotate + Hydroquinone (R01868, EC 1.3.5.2). Catalysed by dihydroorotate dehydrogenase: 110096330.
- Orotate + 5-Phospho-alpha-D-ribose 1-diphosphate => Orotidine 5'-phosphate. Orotidine 5'-phosphate + Diphosphate <=> Orotate + 5-Phospho-alpha-D-ribose 1-diphosphate (R01870, EC 2.4.2.10). Catalysed by uridine monophosphate synthetase: 110094312.
- Orotidine 5'-phosphate => UMP. Orotidine 5'-phosphate <=> UMP + CO2 (R00965, EC 4.1.1.23). Catalysed by uridine monophosphate synthetase: 110094312.
- 3-Aminopropanal => beta-Alanine. 3-Aminopropanal + NAD+ + H2O <=> beta-Alanine + NADH + H+ (R00904, EC 1.2.1.3). Catalysed by aldehyde dehydrogenase (NAD+): 110093212, 110095358, 110104263, 110108951, 110108968, 110114830.
- 8-Amino-7-(carboxyamino)nonanoate => Dethiobiotin. 8-Amino-7-(carboxyamino)nonanoate + ATP <=> Dethiobiotin + ADP + Orthophosphate (R12934, EC 6.3.3.3). Catalysed by bifunctional dethiobiotin synthetase / spermidine---8-amino-7-oxononanoate transaminase: 110094535.
- D-Ribose 5-phosphate + D-Glyceraldehyde 3-phosphate + L-Glutamine => Pyridoxal phosphate. D-Ribose 5-phosphate + D-Glyceraldehyde 3-phosphate + L-Glutamine <=> Pyridoxal phosphate + L-Glutamate + 3 H2O + Orthophosphate (R10089, EC 4.3.3.6). Catalysed by pyridoxal 5'-phosphate synthase pdxS subunit: 110095226, 110108833; pyridoxal 5'-phosphate synthase pdxT subunit: 110099233, 110112870.
- Chorismate => 4-Amino-4-deoxychorismate. Chorismate + L-Glutamine <=> 4-Amino-4-deoxychorismate + L-Glutamate (R01716, EC 2.6.1.85). Catalysed by para-aminobenzoate synthetase: 110110119, 110116014.
- 4-Amino-4-deoxychorismate => 4-Aminobenzoate. 4-Amino-4-deoxychorismate <=> 4-Aminobenzoate + Pyruvate (R05553, EC 4.1.3.38). Catalysed by 4-amino-4-deoxychorismate lyase: 110093190, 110094388, 110106907.
- Phylloquinone => Phylloquinol. Phylloquinone + NADH + H+ <=> Phylloquinol + NAD+ (R03816, EC 1.6.5.2). Catalysed by NAD(P)H dehydrogenase (quinone): 110103819, 110105433, 110113039, 110114746, 110115102, 110116081.
- Heme => Heme O. Heme + H2O + trans,trans-Farnesyl diphosphate <=> Heme O + Diphosphate (R07411, EC 2.5.1.141). Catalysed by heme o synthase: 110092646.
- Heme O => Heme A. Heme O + H2O + 2 Acceptor <=> Heme A + 2 Reduced acceptor (R07412, EC 1.17.99.9). Catalysed by heme a synthase: 110116339.
- GTP => 7,8-Dihydroneopterin 3'-triphosphate. GTP + H2O <=> 7,8-Dihydroneopterin 3'-triphosphate + Formate (R00424, EC 3.5.4.16). Catalysed by GTP cyclohydrolase IA: 110093120, 110111713.
- 4-Methyl-5-(2-phosphooxyethyl)thiazole + 4-Amino-5-hydroxymethyl-2-methylpyrimidine diphosphate => Thiamin monophosphate. 4-Amino-5-hydroxymethyl-2-methylpyrimidine diphosphate + 4-Methyl-5-(2-phosphooxyethyl)thiazole <=> Diphosphate + Thiamin monophosphate (R03223, EC 2.5.1.3). Catalysed by hydroxymethylpyrimidine kinase / phosphomethylpyrimidine kinase / thiamine-phosphate diphosphorylase: 110115960.
- Menaquinone => Menaquinol. Menaquinone + H+ + NADH <=> Menaquinol + NAD+ (R02964, EC 1.6.5.2). Catalysed by NAD(P)H dehydrogenase (quinone): 110103819, 110105433, 110113039, 110114746, 110115102, 110116081.
- NAD+ => NADP+. ATP + NAD+ <=> ADP + NADP+ (R00104, EC 2.7.1.23). Catalysed by NAD+ kinase: 110093217, 110095331, 110107642.
- Dihydrofolate <=> Folate. Dihydrofolate + NAD+ <=> Folate + NADH + H+ (R02235, EC 1.5.1.3). Catalysed by dihydrofolate reductase / thymidylate synthase: 110095917, 110107974.
- Folate => Tetrahydrofolate. Tetrahydrofolate + 2 NAD+ <=> Folate + 2 NADH + 2 H+ (R00937, EC 1.5.1.3). Catalysed by dihydrofolate reductase / thymidylate synthase: 110095917, 110107974.
- Tetrahydrofolate <=> THF-L-glutamate. ATP + Tetrahydrofolate + L-Glutamate <=> ADP + Orthophosphate + THF-L-glutamate (R00942, EC 6.3.2.17). Catalysed by folylpolyglutamate synthase: 110094969, 110105744, 110114486.
- Folate => Tetrahydrofolate. Tetrahydrofolate + 2 NADP+ <=> Folate + 2 NADPH + 2 H+ (R00940, EC 1.5.1.3). Catalysed by dihydrofolate reductase / thymidylate synthase: 110095917, 110107974.
- Dihydrofolate <=> Folate. Dihydrofolate + NADP+ <=> Folate + NADPH + H+ (R02236, EC 1.5.1.3). Catalysed by dihydrofolate reductase / thymidylate synthase: 110095917, 110107974.
- UDP-glucuronate <=> UDP-D-galacturonate (R01385, EC 5.1.3.6). Catalysed by UDP-glucuronate 4-epimerase: 110095139, 110099687, 110108841, 110111804, 110114519.
- 4-Amino-5-hydroxymethyl-2-methylpyrimidine => 4-Amino-2-methyl-5-(phosphooxymethyl)pyrimidine. ATP + 4-Amino-5-hydroxymethyl-2-methylpyrimidine <=> ADP + 4-Amino-2-methyl-5-(phosphooxymethyl)pyrimidine (R03471, EC 2.7.1.49). Catalysed by hydroxymethylpyrimidine kinase / phosphomethylpyrimidine kinase / thiamine-phosphate diphosphorylase: 110115960.
- 5-(2-Hydroxyethyl)-4-methylthiazole => 4-Methyl-5-(2-phosphooxyethyl)thiazole. ATP + 5-(2-Hydroxyethyl)-4-methylthiazole <=> ADP + 4-Methyl-5-(2-phosphooxyethyl)thiazole (R04448, EC 2.7.1.50). Catalysed by hydroxyethylthiazole kinase: 110099688.
- Enzyme N6-(dihydrolipoyl)lysine <=> Enzyme N6-(lipoyl)lysine. Enzyme N6-(dihydrolipoyl)lysine + NAD+ <=> Enzyme N6-(lipoyl)lysine + NADH + H+ (R07618, EC 1.8.1.4). Catalysed by dihydrolipoyl dehydrogenase: 110095512, 110102387, 110102690.
- Pyridoxal <=> Pyridoxal phosphate. ATP + Pyridoxal <=> ADP + Pyridoxal phosphate (R00174, EC 2.7.1.35). Catalysed by pyridoxine kinase: 110107278.
- L-Methionine => S-Adenosyl-L-methionine. Orthophosphate + Diphosphate + S-Adenosyl-L-methionine <=> ATP + L-Methionine + H2O (R00177, EC 2.5.1.6). Catalysed by S-adenosylmethionine synthetase: 110095950, 110099186, 110115448.
- Nicotinamide => Nicotinate. Nicotinamide + H2O <=> Nicotinate + Ammonia (R01268, EC 3.5.1.19). Catalysed by nicotinamidase: 110109569.
- Nicotinate => Nicotinate D-ribonucleotide. Nicotinate D-ribonucleotide + Diphosphate + ADP + Orthophosphate <=> Nicotinate + 5-Phospho-alpha-D-ribose 1-diphosphate + ATP + H2O + H+ (R01724, EC 6.3.4.21). Catalysed by nicotinate phosphoribosyltransferase: 110104812.
- Pyridoxine <=> Pyridoxine phosphate. ATP + Pyridoxine <=> ADP + Pyridoxine phosphate (R01909, EC 2.7.1.35). Catalysed by pyridoxine kinase: 110107278.
- 3-(4-Hydroxyphenyl)pyruvate => Homogentisate. 3-(4-Hydroxyphenyl)pyruvate + Oxygen <=> Homogentisate + CO2 (R02521, EC 1.13.11.27). Catalysed by 4-hydroxyphenylpyruvate dioxygenase: 110105462.
- L-Cysteine => [Enzyme]-S-sulfanylcysteine. [Enzyme]-cysteine + L-Cysteine <=> [Enzyme]-S-sulfanylcysteine + L-Alanine (R07460, EC 2.8.1.7). Catalysed by cysteine desulfurase: 110107158.
- Retinol <=> Retinal. Retinol + NADP+ <=> Retinal + NADPH + H+ (R08379, EC 1.1.1.300). Catalysed by retinol dehydrogenase 12: 110107237.
- THF-polyglutamate <=> THF-polyglutamate. ATP + THF-polyglutamate(n) + L-Glutamate <=> ADP + Orthophosphate + THF-polyglutamate(n+1) (R04241, EC 6.3.2.17). Catalysed by folylpolyglutamate synthase: 110094969, 110105744, 110114486.
- THF-polyglutamate => Tetrahydrofolate. THF-polyglutamate + (n-1) H2O <=> Tetrahydrofolate + (n-1) L-Glutamate (R04242, EC 3.4.19.9). Catalysed by gamma-glutamyl hydrolase: 110094990.

This pathway is Biosynthesis of cofactors - Dendrobium catenatum.
KEGG pathway dct01240

## Modules complete in this genome
- Tocopherol/tocotorienol biosynthesis, homogentisate + phytyl/geranylgeranyl-PP => tocopherol/tocotorienol (M00112)
- Riboflavin biosynthesis, plants and bacteria, GTP => riboflavin/FMN/FAD (M00125)
- Tetrahydrofolate biosynthesis, GTP => THF (M00126)
- Adenine ribonucleotide biosynthesis, IMP => ADP,ATP (M00049)
- Pyrimidine ribonucleotide biosynthesis, UMP => UDP/UTP,CDP/CTP (M00052)
- Ascorbate biosynthesis, plants, fructose-6P => ascorbate (M00114)
- NAD biosynthesis, aspartate => quinolinate => NAD (M00115)
- Glutathione biosynthesis, glutamate => glutathione (M00118)
- Coenzyme A biosynthesis, pantothenate => CoA (M00120)
- Heme biosynthesis, plants and bacteria, glutamate => heme (M00121)
- Biotin biosynthesis, pimeloyl-ACP/CoA => biotin (M00123)
- Lipoic acid biosynthesis, plants and bacteria, octanoyl-ACP => dihydrolipoyl-E2/H (M00881)
- Lipoic acid biosynthesis, eukaryotes, octanoyl-ACP => dihydrolipoyl-H (M00882)
- Molybdenum cofactor biosynthesis, GTP => molybdenum cofactor (M00880)
- Phylloquinone biosynthesis, chorismate (+ phytyl-PP) => phylloquinol (M00932)
- Plastoquinone biosynthesis, homogentisate + solanesyl-PP => plastoquinol (M00933)
- Pyridoxal phosphate biosynthesis, R5P + glyceraldehyde-3P + glutamine => pyridoxal-P (M00916)
- Thiamine biosynthesis, plants, AIR (+ NAD+) => TMP/thiamine/TPP (M00897)
